Cardiolipin Biosynthesis CL(i-14:0/i-17:0/i-22:0/i-22:0) (PW477605)

Organism: Homo sapiens
Category: Metabolic

Reactions among these elements
1. Dihydroxyacetone phosphate + NADH => Glycerol 3-phosphate + NAD; catalysed by Glycerol-3-phosphate dehydrogenase [NAD(+)], cytoplasmic (GPD1)
2. Isotetradecanoyl-CoA + Glycerol 3-phosphate => Coenzyme A + LysoPA(i-14:0/0:0); catalysed by Glycerol-3-phosphate acyltransferase (GPAM)
3. LysoPA(i-14:0/0:0) + Isoheptadecanoyl-CoA => PA(i-14:0/i-17:0) + Coenzyme A; catalysed by 1-Acyl-sn-glycerol-3-phosphate acyltransferase epsilon (AGPAT5)
4. Cytidine triphosphate + PA(i-14:0/i-17:0) => Pyrophosphate + CDP-DG(i-14:0/i-17:0); catalysed by Phosphatidate cytidylyltransferase 2 (CDS2)
5. CDP-DG(i-14:0/i-17:0) + Glycerol 3-phosphate => PGP(i-14:0/i-17:0) + Cytidine monophosphate; catalysed by CDP-diacylglycerol--glycerol-3-phosphate 3-phosphatidyltransferase, mitochondrial (PGS1)

Proteins
Glycerol-3-phosphate dehydrogenase [NAD(+)], cytoplasmic (GPD1, P21695); 1-Acyl-sn-glycerol-3-phosphate acyltransferase epsilon (AGPAT5, Q9NUQ2); Phosphatidate cytidylyltransferase 2 (CDS2, O95674); CDP-diacylglycerol--glycerol-3-phosphate 3-phosphatidyltransferase, mitochondrial (PGS1, Q32NB8); Phosphatidylglycerophosphatase and protein-tyrosine phosphatase 1 (PTPMT1, Q8WUK0); Cardiolipin synthase (CRLS1, Q9UJA2); Glycerol-3-phosphate acyltransferase

Genes in the diagram
GPAM

Metabolites
CDP-DG(i-14:0/i-17:0); CDP-DG(i-22:0/i-22:0); Coenzyme A; Cytidine monophosphate; Cytidine triphosphate; Dihydroxyacetone phosphate; Glycerol 3-phosphate; Hydrogen Ion; Isoheptadecanoyl-CoA; Isotetradecanoyl-CoA; LysoPA(i-14:0/0:0); NAD; NADH; PA(i-14:0/i-17:0); PG(16:0/16:0); PGP(i-14:0/i-17:0); Phosphate; Pyrophosphate; Water

Summary
Cardiolipin (CL) is an important component of the inner mitochondrial membrane where it constitutes about 20% of the total lipid composition. It is essential for the optimal function of numerous enzymes that are involved in mitochondrial energy metabolism (Wikipedia). Cardiolipin biosynthesis occurs mainly in the mitochondria, but there also exists an alternative synthesis route for CDP-diacylglycerol that takes place in the endoplasmic reticulum. This second route may supplement this pathway. All membrane-localized enzymes are coloured dark green in the image. First, dihydroxyacetone phosphate (or glycerone phosphate) from glycolysis is used by the cytosolic enzyme glycerol-3-phosphate dehydrogenase [NAD(+)] to synthesize sn-glycerol 3-phosphate. Second, the mitochondrial outer membrane enzyme glycerol-3-phosphate acyltransferase esterifies an acyl-group to the sn-1 position of sn-glycerol 3-phosphate to form 1-acyl-sn-glycerol 3-phosphate (lysophosphatidic acid or LPA). Third, the enzyme 1-acyl-sn-glycerol-3-phosphate acyltransferase converts LPA into phosphatidic acid (PA or 1,2-diacyl-sn-glycerol 3-phosphate) by esterifying an acyl-group to the sn-2 position of the glycerol backbone. PA is then transferred to the inner mitochondrial membrane to continue cardiolipin synthesis. Fourth, magnesium-dependent phosphatidate cytidylyltransferase catalyzes the conversion of PA into CDP-diacylglycerol. Fifth, CDP-diacylglycerol--glycerol-3-phosphate 3-phosphatidyltransferase synthesizes phosphatidylglycerophosphate (PGP). Sixth, phosphatidylglycerophosphatase and protein-tyrosine phosphatase dephosphorylates PGP to form phosphatidylglycerol (PG). Last, cardiolipin synthase catalyzes the synthesis of cardiolipin by transferring a phosphatidyl group from a second CDP-diacylglycerol to PG. It requires a divalent metal cation cofactor.

References
PMID 16678169, PMID 21173190, PMID 22409430, PMID 16460752